AGORA2 Actinomyces sp ICM39, a genome-scale metabolic model of Actinomyces sp ICM39: subsystems with one or two reactions

Butanoate metabolism
1. acyl-CoA dehydrogenase (butanoyl-CoA), EC 1.3.8.1
   crotonoyl-CoA(4-) + H+ + NADH <-> Butanoyl-CoA + NAD+  (cytosol)
   Genes: HMPREF1137_RS00525
2. acetoin dehydrogenase complex, EC 2.3.1.190
   (R)-Acetoin + CoA + NAD+ <-> Acetaldehyde + Acetyl-CoA + H+ + NADH  (cytosol)
   Genes: HMPREF1137_RS00040 and unknown gene and HMPREF1137_RS00040 and unknown gene

Glutathione metabolism
1. Alanyl Aminopeptidase (Cys-Gly), EC 3.4.11.1, 3.4.11.2, 3.4.11.23, 3.4.13.-, 3.4.13.18
   L-cysteinylglycine + H2O -> L-cysteine + Glycine  (cytosol)
   Genes: (HMPREF1137_RS03120 or HMPREF1137_RS09325) or HMPREF1137_RS02900 or (HMPREF1137_RS05655 or HMPREF1137_RS04065)
2. Gamma-glutamyltransferase, EC 2.3.2.2
   L-cysteinylglycine + L-glutamate -> Reduced glutathione + H2O  (cytosol)

Beta-alanine metabolism
1. Aspartate 1-Decarboxylase, EC 4.1.1.11, 4.1.1.15
   L-aspartate + H+ -> beta-alanine + CO2  (cytosol)
   Genes: HMPREF1137_RS05355

Biotin metabolism
1. biotin-carboxyl-carrier-protein:carbon-dioxide ligase (ADP-forming)
   Holocarboxylase (biotin covalent bound to Lys residue of apoC) + ATP + Bicarbonate -> ADP + Carboxybiotin-carboxyl-carrier protein + H+ + phosphate  (cytosol)
   Genes: HMPREF1137_RS03960 and HMPREF1137_RS03960 and unknown genes

Benzoate degradation
1. 4-carboxymuconolactone decarboxylase, EC 4.1.1.44
   2-Carboxy-2,5-dihydro-5-oxofuran-2-acetate + H+ -> 5-Oxo-4,5-dihydrofuran-2-acetate + CO2  (cytosol)
   Genes: HMPREF1137_RS10100
2. 3-oxoadipate enol-lactone hydrolase, EC 3.1.1.24
   5-Oxo-4,5-dihydrofuran-2-acetate + H2O -> 3-Oxoadipate + H+  (cytosol)
   Genes: HMPREF1137_RS08040

Nucleotide sugar metabolism
1. Glucose-1-Phosphate Thymidylyltransferase, EC 2.7.7.24
   dTTP + D-Glucose 1-phosphate + H+ -> dTDP-glucose(2-) + Diphosphate  (cytosol)
   Genes: HMPREF1137_RS02295
2. DTDPglucose 4, 6-Dehydratase, EC 4.2.1.46
   dTDP-glucose(2-) -> dTDP-4-dehydro-6-deoxy-alpha-D-glucose(2-) + H2O  (cytosol)
   Genes: HMPREF1137_RS09480

tRNA Charging
1. glutamyl-tRNA reductase, EC 1.2.1.70
   L-Glutamyl-tRNA(Glu) + H+ + NADPH -> L-Glutamate 1-semialdehyde + NADP+ + tRNA (Glu)  (cytosol)
   Genes: HMPREF1137_RS03235
2. Glutamyl-tRNA synthetase, EC 6.1.1.17
   ATP + L-glutamate + tRNA (Glu) -> AMP + L-Glutamyl-tRNA(Glu) + Diphosphate  (cytosol)
   Genes: HMPREF1137_RS05005

Tetrahydrobiopterin metabolism
1. GTP Cyclohydrolase I, EC 3.5.4.16
   GTP + H2O -> 7,8-dihydroneopterin 3-triphosphate(4-) + Formate + H+  (cytosol)
   Genes: HMPREF1137_RS06030

Histidine metabolism
1. Histidinol-phosphate aminotransferase (EC 2.6.1.9)
   2-Oxoglutarate + L-Histidinol phosphate <-> L-glutamate + 3-(Imidazol-4-yl)-2-oxopropyl phosphate  (cytosol)
   Genes: unknown gene and HMPREF1137_RS08980
2. 1-(5-phosphoribosyl)-5-[(5-phosphoribosylamino)methylideneamino)imidazole-4-carboxamide isomerase, EC 5.3.1.16
   1-(5-Phosphoribosyl)-5-[(5-phosphoribosylamino)methylideneamino]imidazole-4-carboxamide <-> 5-[(5-phospho-1-deoxyribulos-1-ylamino)methylideneamino]-1-(5-phosphoribosyl)imidazole-4-carboxamide  (cytosol)
   Genes: HMPREF1137_RS00835

Squalene and cholesterol synthesis
1. Isopentenyl-Diphosphate D-Isomerase, EC 5.3.3.2
   Isopentenyl diphosphate <-> Dimethylallyl diphosphate  (cytosol)
   Genes: HMPREF1137_RS02730

Glyoxylate and dicarboxylate metabolism
1. Phosphoglycolate Phosphatase, EC 3.1.3.18
   2-phosphonatoglycolate(3-) + H2O -> glycolate + phosphate  (cytosol)
   Genes: HMPREF1137_RS03610

Oxidative phosphorylation
1. Inorganic Diphosphatase, EC 3.6.1.1
   H2O + Diphosphate -> H+ + 2 phosphate  (cytosol)
   Genes: HMPREF1137_RS00100

Lipoate metabolism
1. RE1944, EC 2.3.1.65
   ATP + Lipoate <-> lipoyl-AMP(1-) + Diphosphate  (cytosol)
   Genes: HMPREF1137_RS04920

ROS detoxification
1. Superoxide Dismutase, EC 1.15.1.1
   2 H+ + 2 superoxide -> Hydrogen peroxide + O2  (cytosol)
   Genes: HMPREF1137_RS00025
2. hydrogen peroxide reductase (thioredoxin), EC 1.11.1.7
   Hydrogen peroxide + Reduced thioredoxin -> 2 H2O + Oxidized thioredoxin  (cytosol)
   Genes: HMPREF1137_RS08155

Plant polysaccharide degradation
1. sucrose hydrolyzing enzyme, EC 3.2.1.26
   H2O + Sucrose -> D-Fructose + D-glucose  (cytosol)
   Genes: HMPREF1137_RS08645

Lipopolysaccharide biosynthesis
1. dTDP-4-dehydrorhamnose reductase, reversible, EC 1.1.1.133
   dTDP-4-dehydro-6-deoxy-L-mannose(2-) + H+ + NADPH <-> dTDP-L-rhamnose + NADP+  (cytosol)
   Genes: HMPREF1137_RS02300

Others
1. Peptide-methionine thioredoxin-disulfide S-oxidoreductase
   H2O + Peptide-L-methionine + Oxidized thioredoxin <-> Peptide-L-methionine (R)-S-oxide + Reduced thioredoxin  (cytosol)
   Genes: HMPREF1137_RS08605

Sulfur metabolism
1. Thioredoxin reductase (EC 1.8.1.9)
   H+ + NADPH + Oxidized thioredoxin <-> NADP+ + Reduced thioredoxin  (cytosol)
   Genes: HMPREF1137_RS05170

Unassigned
1. ATP:(R)-Glycerate 3-Phosphotransferase Ec:2.7.1.31
   ATP + D-glycerate -> 3-Phospho-D-glycerate + ADP + H+  (cytosol)
   Genes: HMPREF1137_RS03840